520.1019 (emmamglass/ProbioticsAndWomensHealth), a genome-scale metabolic model of Bordetella pertussis: subsystems with one or two reactions
The model file names no subsystems; reactions are grouped by the subsystem or pathway that their identifiers have in BiGG, VMH, KEGG or MetaCyc, so a group may be only a fragment of its pathway.
Gene identifiers with a prefix, such as pstg:E8M01_23615, appear to be sequence matches in KEGG and can belong to other species.

Biosynthesis of unsaturated fatty acids
- 3-Oxostearoyl-CoA + NADPH + H+ ⇌ 3-Hydroxystearoyl-CoA + NADP in the cytosol. rxn07573 (EC 1.1.1.-), encoded by pstg:E8M01_23615 or bpe:BP0772 or bpc:BPTD_2844 or bpc:BPTD_0217 or bpe:BP1785 or bgm:CAL15_21985 or bpc:BPTD_1213 or tti:THITH_04725 or bpe:BP0466 or dwd:DSCW_59060 or prf:PeribacterA2_0813 or prh:LT40_02700 or bpe:BP2554 or psab:PSAB_23140 or nmv:NITMOv2_2002 or bpc:BPTD_1125 or ppul:RO07_11710 or hea:HL652_03045 or dwd:DSCW_59070 or bpe:BP1672 or bpc:BPTD_2793 or bpe:BP2441 or bpe:BP0813 or sti:Sthe_3439 or bpe:BP3010 or bpe:BP1668 or bpc:BPTD_1650 or bpe:BP0859 or bpe:BP1128.

beta-alanine biosynthesis II
- ATP + CoA + Propionate → PPi + AMP + H+ + Propionyl-CoA in the cytosol. Propionate--Coa Ligase (EC 6.2.1.1, 6.2.1.17), encoded by pcon:B0A89_14370 or tsc:TSC_c07440 or ali:AZOLI_p10191 or bpe:BP2377 or bpc:BPTD_2841 or bbm:BN115_3400 or bpar:BN117_3238 or msv:Mesil_1587 or mhd:Marky_1817.

pyruvate fermentation to acetate and lactate I
- NAD + CoA + Pyruvate ⇌ NADH + CO2 + Acetyl-CoA in the cytosol. Pyruvate Dehydrogenase (EC 1.2.1.-, 1.2.1.M10, 1.2.4.1), encoded by rha:RHA1_ro11030 or bpe:BP0994 or bpar:BN117_4303 or bpe:BP0618 or bpe:BP0995 or bpe:BP1121 or bpe:BP1729 or dor:Desor_4331 or bpe:BP0993 or bpe:BP1126.

unsaturated, even numbered fatty acid beta-oxidation
- 3-Hydroxybutanoyl-CoA ⇌ H2O + Crotonyl-CoA in the cytosol. Atech2 (EC 4.2.1.119, 4.2.1.17, 4.2.1.55), encoded by lyg:C1N55_15560 or bpc:BPTD_3159 or bpe:BP3304 or bpsl:WS57_17085 or achr:C2U31_26230 or bpc:BPTD_0143 or bpc:BPTD_3791 or req:REQ_04040 or bgm:CAL15_10890 or bpar:BN117_4214 or dex:HWD60_13890 or bbm:BN115_0603.

Penicillin and cephalosporin biosynthesis
- Cephalosporin C + H2O ⇌ Deacetylcephalosporin C + Acetate + H+ in the cytosol. Cephalosporin-C acetylhdrolase (EC 3.1.1.41), encoded by tco:Theco_0558 or strf:ASR50_27250.

S-methyl-5'-thioadenosine degradation III
- 5-Methylthioadenosine + H2O + H+ ⇌ 5'-Deoxy-5'-methylthioinosine + NH3 in the cytosol. S-Methyl-5'-Thioadenosine Amidohydrolase (EC 3.5.4.31), encoded by mrm:A7982_01587 or bpc:BPTD_3614.

acetyl-CoA fermentation to butanoate II
- 3-Hydroxybutanoyl-CoA + NADP ⇌ NADPH + H+ + Acetoacetyl-CoA in the cytosol. (S)-3-Hydroxybutanoyl-CoA:NADP+ oxidoreductase (EC 1.1.1.157, 1.1.1.36), encoded by bpe:BP0217 or bbm:BN115_4259.

superpathway of cytosolic glycolysis (plants), pyruvate dehydrogenase and TCA cycle
- NAD + CoA + 2-Oxoglutarate ⇌ NADH + CO2 + Succinyl-CoA in the cytosol. 2-Oxoglutarate dehydrogenase complex (EC 1.2.1.M9, 1.2.4.2, 1.8.1.4), encoded by bpe:BP1124 or bpe:BP0618 or bpe:BP0995 or bpe:BP1729 or bpe:BP1126 or bpe:BP1125.

molybdenum cofactor biosynthesis
- Molybdopterin + ATP ⇌ 5'-O-{[({[(5aR,8R,9aR)-2-amino-4-oxo-6-sulfanyl-7-sulfido-3,5,5a,8,9a,10-hexahydro-4H-pyrano[3,2-g]pteridin-8-yl]methoxy}phosphinato)oxy]phosphinato}adenosine + PPi in the cytosol. ATP:molybdopterin adenylyltransferase (EC 2.7.7.75), encoded by toc:Toce_0276 or rpne:NCTC8284_03738 or bpe:BP2708 or bpe:BP1015 or bbay:A4V04_07180.
- Molybdate + 5'-O-{[({[(5aR,8R,9aR)-2-amino-4-oxo-6-sulfanyl-7-sulfido-3,5,5a,8,9a,10-hexahydro-4H-pyrano[3,2-g]pteridin-8-yl]methoxy}phosphinato)oxy]phosphinato}adenosine + H+ ⇌ Mo-molybdopterin + H2O + AMP in the cytosol. Adenylyl-Molybdopterin:Molybdate Molybdate Transferase (Amp-Forming) (EC 2.10.1.1), encoded by bpe:BP1465 or masw:AM586_22585 or bpe:BP2707 or lxl:KDY119_02433 or iva:Isova_2221 or aai:AARI_04680 or dde:Dde_3228 or dsh:Dshi_3284.

Aminoacyl-tRNA biosynthesis
- Glu-tRNA(Gln) + H2O + ATP + L-Glutamine ⇌ Gln-tRNA(Gln) + ADP + Phosphate + L-Glutamate + H+ in the cytosol. Glu-Trna(Gln):L-Glutamine Amido-Ligase(Adp-Forming) (EC 6.3.5.7), encoded by rhf:EUB48_16925 or bpe:BP0371 or rsp:RSP_3369 or azt:TSH58p_20950 or bpe:BP1874 or bpc:BPTD_3278 or mno:Mnod_4802 or bpe:BP0372 or bpe:BP3426 or bpe:BP0373.
- Asn-tRNA(Asn) + ADP + Phosphate + L-Glutamate + 2 H+ ⇌ Asp-tRNA(Asn) + H2O + ATP + L-Glutamine in the cytosol. Asp-tRNA(Asn):L-glutamine amido-ligase (ADP-forming) (EC 6.3.5.6), encoded by rhf:EUB48_16925 or bpe:BP0371 or rsp:RSP_3369 or azt:TSH58p_20950 or bpe:BP1874 or bpc:BPTD_3278 or mno:Mnod_4802 or bpe:BP0372 or bpe:BP3426 or bpe:BP0373.

Kdo transfer to lipid IVA III (Chlamydia)
- CMP-KDO + kdo2-lipid iva ⇌ Kdo3-lipid IVA + CMP + H+ in the cytosol. Cmp-3-Deoxy-D-Manno-Oct-2-Ulosonate:(Kdo)2-Lipid Iva 3-Deoxy-D-Manno-Oct-2-Ulosonate Transferase [(2->8) Glycosidic Bond-Forming] (EC 2.4.99.14), encoded by hhl:Halha_2401 or bpe:BP0095.

cyanate degradation
- H+ + H2CO3 ⇌ H2O + CO2 in the cytosol. Carbonic acid hydro-lyase (EC 4.2.1.1), encoded by mep:MPQ_0512 or mrm:A7982_13556 or alg:AQULUS_11450 or bpe:BP3425.

superpathway of (Kdo)2-lipid A biosynthesis
- D-Ribulose5-phosphate ⇌ D-Arabinose5-phosphate in the cytosol. D-Arabinose-5-Phosphate Aldose-Ketose-Isomerase (EC 5.3.1.13), encoded by bpe:BP0701 or aak:AA2016_2024.

Styrene degradation
- Acrylamide + H2O → Acrylate + NH3 in the cytosol. Acrylamidase (EC 3.5.1.4), encoded by lagg:B0E33_10030 or mvq:MYVA_1393 or bper:BN118_1405 or bpe:BP0722 or bpe:BP2039 or vei:Veis_0353 or bpe:BP0487.
- NH3 + PACT → Benzyl cyanide + 2 H2O + H+ in the cytosol. NIT2 (NITRILASE 2) (EC 3.5.5.1), encoded by dar:Daro_3329.

Dioxin degradation
- SALC + NADH + O2 + 2 H+ → H2O + NAD + CO2 + Catechol in the cytosol. Salicylate Nadh Oxygen Oxidoreductase 1 Hydroxylating Decarboxylating (EC 1.14.13.1), encoded by bbx:BBS798_4259 or bpar:BN117_4083.

glycerol degradation V
- Glycerone + Phosphoenolpyruvate → Pyruvate + Glycerone-phosphate in the cytosol. Phosphoenolpyruvate:glycerone phosphotransferase (EC 2.7.1.121), encoded by mih:BJP65_03905.

Sphingolipid metabolism
- Sulfatide + H2O ⇌ Cerebroside + Sulfate + H+ in the cytosol. Sulfatide sulfohydrolase (EC 3.1.6.1, 3.1.6.8), encoded by roo:G5S37_12155 or vir:X953_15095 or gps:C427_1118.

Steroid degradation
- 1,4-Androstadiene-3,17-dione + NADH + O2 + H+ → 9alpha-Hydroxyandrosta-1,4-diene-3,17-dione + H2O + NAD in the cytosol. Androsta-1,4-Diene-3,17-Dione,Nadh:Oxygen Oxidoreductase (9Alpha-Hydroxylating) (EC 1.14.13.142), encoded by fre:Franean1_2973.
- 3-HSA + O2 + FMNH2 → 3,4-Dihydroxy-9,10-secoandrosta-1,3,5(10)-triene-9,17-dione + H2O + FMN in the cytosol. 3-Hydroxy-9,10-Secoandrosta-1,3,5(10)-Triene-9,17-Dione,Fmnh2:Oxygen Oxidoreductase (EC 1.14.14.12), encoded by azl:AZL_a11160.

Biosynthesis of type II polyketide backbone
- 7,9,12-Octaketide intermediate 2 ⇌ 7,9,12-Octaketide intermediate 3 + 2 H2O in the cytosol. R09265 (EC 4.2.1.-), encoded by tfu:Tfu_1222.

4-hydroxyphenylacetate degradation
- 4-Hydroxy-2-ketopimelate ⇌ Pyruvate + 4-Oxobutanoate in the cytosol. 4-Hydroxy-2-Oxo-Heptandioate Succinate Semialdehyde-Lyase (Pyruvate-Forming) (EC 4.1.2.-, 4.1.2.52), encoded by hol:HORIV_59410 or das:Daes_0101.

dTDP-3-acetamido-alpha-D-fucose biosynthesis
- dTDP-3-amino-3,6-dideoxy-alpha-D-galactopyranose + Acetyl-CoA → dTDP-3-N-acetyl-alpha-D-fucosamine + CoA + H+ in the cytosol. acetyl-CoA:dTDP-3-amino-3,6-dideoxy-alpha-D-galactopyranose 3-N-acetyltransferase (EC 2.3.1.197), encoded by ag:AAS55721.

Biosynthesis of ansamycins
- Aminofructose 6-phosphate + ribose-5-phosphate ⇌ Iminoerythrose 4-phosphate + Sedoheptulose7-phosphate in the cytosol. 1-deoxy-1-imino-D-erythrose 4-phosphate synthase (EC 2.2.1.1), encoded by apv:Apar_0129 or bpe:BP0999.

Carbon fixation in photosynthetic organisms
- D-fructose-6-phosphate + Glyceraldehyde3-phosphate ⇌ D-Xylulose5-phosphate + D-Erythrose4-phosphate in the cytosol. Transketolase, Putative (EC 2.2.1.1), encoded by apv:Apar_0129 or bpe:BP0999.
- Glycerone-phosphate + D-Erythrose4-phosphate ⇌ Sedoheptulose 1,7-bisphosphate in the cytosol. Sedoheptulose 1,7-Bisphosphate D-Glyceraldehyde-3-Phosphate-Lyase (EC 4.1.2.-, 4.1.2.13), encoded by bpe:BP1519.

Ethylbenzene degradation
- Benzoyl acetyl-CoA + CoA ⇌ Acetyl-CoA + Benzoyl-CoA in the cytosol. R05506 (EC 2.3.1.-, 2.3.1.16), encoded by bpe:BP2759.

Retinol metabolism
- Retinol + NAD ⇌ Retinal + NADH + H+ in the cytosol. Retinol Dehydrogenase (EC 1.1.1.1, 1.1.1.105), encoded by bpe:BP3751 or bpe:BP2601 or bpe:BP0777 or bpt:Bpet3517.

D-Arginine and D-ornithine metabolism
- D-Arginine + 2-Oxo acid ⇌ 2-Oxo-5-guanidinopentanoate + D-Amino acid in the cytosol. D-Arginine:2-oxoglutarate aminotransferase (EC 2.6.1.21), encoded by bbm:BN115_0158 or bpe:BP0769.
- D-Ornithine + 2-Oxo acid ⇌ 2-Oxo-5-aminovalerate + D-Amino acid in the cytosol. D-Ornithine:2-oxoglutarate aminotransferase (EC 2.6.1.21), encoded by bbm:BN115_0158 or bpe:BP0769.

Butirosin and neomycin biosynthesis
- NADPH + FMN + H+ ⇌ NADP + FMNH2 in the cytosol. FMN reductase (EC 1.5.1.-, 1.5.1.29, 1.5.1.38), encoded by ava:Ava_2443.
- 2-Deoxystreptamine + UDP-N-acetylglucosamine ⇌ 2'-N-Acetylparomamine + UDP in the cytosol. Udp-N-Acetyl-D-Glucosamine:2-Deoxystreptamine N-Acetyl-D-Glucosaminyltransferase (EC 2.4.1.-, 2.4.1.283), encoded by ag:CAE46947.

Caffeine metabolism
- Caffeine + O2 + 2 H+ → 1,3,7-Trimethyluric acid + H2O in the cytosol. R07980_c (EC 1.17.5.-, 1.17.5.2), encoded by ag:ADH15879.

Biosynthesis of type II polyketide products
- (S)-Hemiketal → (S)-4-(3'-acetyl-5'-hydroxy-4'-oxo-1',4'-dihydronapthalen-2'-yl)-3-hydroxybutanoate in the cytosol. R09307, encoded by stre:GZL_08371.
- (S)-Hemiketal → (S)-DNPA + H2O in the cytosol. R09308 (EC 4.2.1.-), encoded by stre:GZL_08371.

N-Glycan biosynthesis
- Dolichyl phosphate + H+ + GDP-mannose ⇌ Dolichyl phosphate D-mannose + GDP in the cytosol. GDPmannose:dolichyl-phosphate O-beta-D-mannosyltransferase (EC 2.4.1.83), encoded by mesp:C1M53_31265 or now:GBF35_17605.

Biosynthesis of vancomycin group antibiotics
- dTDP 1-ester with (6R)-5,6-dihydro-4-hydroxy-6-methyl-5-oxo-2H-pyran + Pyridoxamine phosphate ⇌ dTDP-3-amino-2,3,6-trideoxy-D-threo-hexopyranos-4-ulose + Pyridoxal phosphate in the cytosol. rxn04480, encoded by sesp:BN6_58910.

Polyketide sugar unit biosynthesis
- dTDP-3-oxo-4,6-dideoxy-D-glucose + L-Glutamate ⇌ dTDP-3-amino-3,4,6-trideoxy-D-glucose + 2-Oxoglutarate in the cytosol. Dtdp-3-Amino-3,4,6-Trideoxy-D-Glucose:2-Oxoglutarate Aminotransferase (EC 2.6.1.-), encoded by sesp:BN6_58910.

superpathway of seleno-compound metabolism
- O-Acetyl-L-serine + Selenide ⇌ Selenocysteine + Acetate in the cytosol. O3-Acetyl-L-serine acetate-lyase (adding hydrogen sulfide) (EC 2.5.1.47), encoded by pfla:Pflav_073950 or tsv:DSM104635_02756.

Bisphenol degradation
- Resacetophenone + O2 → Formate + 2 H+ + 4-Hydroxybenzoate in the cytosol. 2,4'-dihydroxyacetophenone oxidoreductase (C-C-bond-cleaving) (EC 1.13.11.41), encoded by bpc:BPTD_3609.

enterobacterial common antigen biosynthesis
- UDP-N-acetylglucosamine + Undecaprenylphosphate ⇌ Undecaprenyl diphospho N-acetyl-glucosamine + UMP in the cytosol. Udp-N-Acetyl-D-Glucosamine:Undecaprenyl-Phosphate N-Acetyl-D-Glucosamine Phosphotransferase (EC 2.7.8.33), encoded by pnr:AT302_04450.

citrate lyase activation
- ATP + Dephospho-CoA ⇌ 2'-(5''-triphosphoribosyl)-3'-dephospho-CoA + Adenine in the cytosol. Atp:3'-Dephospho-Coa 5-Triphosphoribosyltransferase (EC 2.4.2.52, 2.7.8.25), encoded by auh:AWM75_07060.

Glycosphingolipid biosynthesis - ganglio series
- GM2 + H2O ⇌ N-Acetyl-beta-D-galactosamine + GM3 in the cytosol. N-Acetyl-D-galactosaminyl-(N-acetylneuraminyl)-D-galactosyl-D- glucosylceramide N-acetylhexosaminohydrolase (EC 3.2.1.52), encoded by fls:GLV81_17580.

Phosphonate and phosphinate metabolism
- Demethylphosphinothricin + Acetyl-CoA ⇌ N-Adpt + CoA + H+ in the cytosol. acetyl-CoA:demethylphosphinothricin N-acetyltransferase (EC 2.3.1.-, 2.3.1.183), encoded by pmob:HG718_07830 or sfi:SFUL_4404.
- Phosphonoacetaldehyde + H2O → Phosphate + H+ + Acetaldehyde in the cytosol. 2-Phosphonoacetaldehyde phosphonohydrolase (EC 3.11.1.1), encoded by bpe:BP2275.

Arachidonic acid metabolism
- 15(S)-HPETE + 2 GSH → 15(S)-HETE + H2O + Oxidized glutathione in the cytosol. Glutathione: 15-HPETE oxidoreductase (EC 1.11.1.9), encoded by cbut:ATN24_18025 or bpe:BP1301.
- 5(S)-HPETE + 2 GSH → 5-HETE + H2O + Oxidized glutathione in the cytosol. Glutathione: 5-HPETE oxidoreductase (EC 1.11.1.9), encoded by cbut:ATN24_18025 or bpe:BP1301.

L-leucine degradation I
- NAD + CoA + 4MOP ⇌ Isovaleryl-CoA + NADH + CO2 in the cytosol. 4-Methyl-2-Oxopentanoate:Nad+ Oxidoreductase (Coa-Mehtylpropanoylating) (EC 1.2.1.25), no gene assigned.

L-lysine biosynthesis I
- Pyruvate + L-Aspartate4-semialdehyde → Dihydrodipicolinate + 2 H2O + H+ in the cytosol. L-Aspartate-4-Semialdehyde Hydro-Lyase (Adding Pyruvate And Cyclizing) (EC 4.2.1.52), no gene assigned.

iron reduction and absorption
- 2 Fe2+ [extracellular] ⇌ 2 Fe2+ [cytosol]. RXN-9458.ce, no gene assigned.

nitrite-dependent anaerobic methane oxidation
- 2 NO ⇌ O2 + N2 in the cytosol. R09996, no gene assigned.